Fructose and mannose metabolism in Acaryochloris sp. CCMEE 5410
Subsystem of Acaryochloris_sp__CCMEE_5410_SEED_model (sandialabs/RetSynth), a genome-scale metabolic model of Acaryochloris sp. CCMEE 5410. It holds 4 reactions and 7 genes.
The model file names no subsystems; reactions are grouped by the subsystem or pathway that their identifiers have in BiGG, VMH, KEGG or MetaCyc, so a group may be only a fragment of its pathway.

1. D-Fructose 1-phosphate D-glyceraldehyde-3-phosphate-lyase, EC 4.1.2.13
   D-fructose-1-phosphate <=> D-Glyceraldehyde + Glycerone-phosphate  (cytosol_0)
   Genes: kb|g.735.peg.4912

2. D-Glucitol:NAD+ 2-oxidoreductase, EC 1.1.1.15
   NAD + Sorbitol <=> H+ + NADH + D-Fructose  (cytosol_0)
   Genes: kb|g.735.peg.1199 or kb|g.735.peg.5935

3. D-Mannose 6-phosphate 1,6-phosphomutase, EC 5.4.2.8
   D-mannose-6-phosphate <=> D-Mannose1-phosphate  (cytosol_0)
   Genes: kb|g.735.peg.5325 or kb|g.735.peg.1263

4. GTP:alpha-D-mannose-1-phosphate guanylyltransferase, EC 2.7.7.13
   D-Mannose1-phosphate + GTP <=> GDP-mannose + PPi  (cytosol_0)
   Genes: kb|g.735.peg.6336 or kb|g.735.peg.1263 or kb|g.735.peg.3449

Genes: kb|g.735.peg.6336, kb|g.735.peg.1263, kb|g.735.peg.3449, kb|g.735.peg.4912, kb|g.735.peg.1199, kb|g.735.peg.5935, kb|g.735.peg.5325